Propanoate metabolism in Streptococcus pneumoniae GA19690
Subsystem of AGORA2 Streptococcus pneumoniae GA19690, a genome-scale metabolic model of Streptococcus pneumoniae GA19690, version 2.01. It holds 3 reactions and 4 genes.

1. 2-Oxobutanoate formate lyase, EC 2.3.1.54
   2-Oxobutanoate + Coenzyme A => Formate + Propanoyl-CoA  (cytosol)
   Genes: SPAR59_RS04265 or SPAR59_RS05115

2. Phosphate acetyltransferase, EC 2.3.1.8
   hydrogenphosphate + Propanoyl-CoA => Coenzyme A + Propanoyl phosphate  (cytosol)
   Genes: SPAR59_RS08725

3. Propionate kinase, EC 2.7.2.1
   ADP + Propanoyl phosphate <=> ATP + Propionate  (cytosol)
   Genes: SPAR59_RS13000

Genes: SPAR59_RS04265, SPAR59_RS05115, SPAR59_RS13000, SPAR59_RS08725